Propanoate metabolism in Fusobacterium varium (metagenomic species pangenome msp_0289)
Subsystem of Gut microbiome atlas model msp_0289, a genome-scale metabolic model of Fusobacterium varium (metagenomic species pangenome msp_0289). It holds 15 reactions.
The model file names no subsystems; reactions are grouped by the subsystem or pathway that their identifiers have in BiGG, VMH, KEGG or MetaCyc, so a group may be only a fragment of its pathway.

reaction | equation | compartment | EC | gene rule | PMID
rxn00675: Propinol adenylate:CoA ligase (AMP-forming) | CoA + Propionyladenylate => AMP + Propionyl-CoA | cytosol | 6.2.1.1, 6.2.1.17 | - | -
rxn00670: acetyl-CoA:phosphate acetyltransferase | Phosphate + H+ + Propionyl-CoA <=> CoA + Propionyl phosphate | cytosol | 2.3.1.8 | - | -
rxn00985: ATP:acetate phosphotransferase | ADP + Propionyl phosphate => ATP + H+ + Propionate | cytosol | 2.7.2.1, 2.7.2.15 | - | -
rxn01056: Acetyl-CoA:propanoate CoA-transferase | Propionate + Lactoyl-CoA <=> Propionyl-CoA + L-Lactate | cytosol | 2.8.3.1 | - | -
rxn06691: Propanoyl-CoA:(acceptor) 2,3-oxidoreductase | Propionyl-CoA + Electron-transferring flavoprotein <=> Acrylyl-CoA + Reduced electron-transferring flavoprotein | cytosol | 1.3.99.3 | - | -
rxn14178: 2-oxobutanoate:ferredoxin 2-oxidoreductase (CoA-propanoylating) | CoA + 2-Oxobutyrate + 2 Oxidizedferredoxin <=> CO2 + 2 H+ + Propionyl-CoA + 2 Reducedferredoxin | cytosol | 1.2.7.1, 1.2.7.2 | - | -
rxn00738: 1-Aminocyclopropane-1-carboxylate endolyase (deaminating) | H2O + 1-Aminocyclopropane-1-carboxylate => NH3 + 2-Oxobutyrate | cytosol | 3.5.99.7 | - | -
rxn00741: 2-Hydroxybutyrate:NAD+ oxidoreductase | NADH + H+ + 2-Oxobutyrate => NAD + 2-Hydroxybutyrate | cytosol | 1.1.1.27 | - | -
rxn04794: Acetyl-CoA:formate C-acetyltransferase | CoA + 2-Oxobutyrate => Formate + Propionyl-CoA | cytosol | 2.3.1.54 | - | -
rxn00748: Glycerone-phosphate phospho-lyase | Glycerone-phosphate => Phosphate + H+ + 2-Oxopropanal | cytosol | 4.2.3.3 | - | -
rxn00986: Propanoate:CoA ligase (AMP-forming) | PPi + Propionyladenylate => ATP + H+ + Propionate | cytosol | 6.2.1.1, 6.2.1.17 | - | -
rxn00990: Acetoacetyl-CoA:acetate CoA-transferase | Acetate + Acetoacetyl-CoA <=> Acetyl-CoA + Acetoacetate | cytosol | 2.8.3.8 | - | -
rxn01615: Propane-1,2-diol:NAD+ oxidoreductase | NADH + H+ + L-Lactaldehyde => NAD + 1,2-Propanediol | cytosol | 1.1.1.77 | - | -
rxn01709: Propane-1,2-diol hydro-lyase | 1,2-Propanediol => H2O + Propanal | cytosol | 4.2.1.28 | - | -
rxn01710: Propane-1,3-diol:NAD+ 1-oxidoreductase | NADH + H+ + Propanal => NAD + Optal | cytosol | 1.1.1.202 | - | -